# Cardiolipin Biosynthesis CL(16:0/18:1(9Z)/18:1(9Z)/18:1(9Z)) (SMP0098459, PW099482)

Organism: Drosophila melanogaster
Category: Metabolic

## Description
Cardiolipin (CL) is an important component of the inner mitochondrial membrane where it constitutes about 20% of the total lipid composition. It is essential for the optimal function of numerous enzymes that are involved in mitochondrial energy metabolism (Wikipedia). Cardiolipin biosynthesis occurs mainly in the mitochondria, but there also exists an alternative synthesis route for CDP-diacylglycerol that takes place in the endoplasmic reticulum. This second route may supplement this pathway. All membrane-localized enzymes are coloured dark green in the image. First, dihydroxyacetone phosphate (or glycerone phosphate) from glycolysis is used by the cytosolic enzyme glycerol-3-phosphate dehydrogenase [NAD(+)] to synthesize sn-glycerol 3-phosphate. Second, the mitochondrial outer membrane enzyme glycerol-3-phosphate acyltransferase esterifies an acyl-group to the sn-1 position of sn-glycerol 3-phosphate to form 1-acyl-sn-glycerol 3-phosphate (lysophosphatidic acid or LPA). Third, the enzyme 1-acyl-sn-glycerol-3-phosphate acyltransferase converts LPA into phosphatidic acid (PA or 1,2-diacyl-sn-glycerol 3-phosphate) by esterifying an acyl-group to the sn-2 position of the glycerol backbone. PA is then transferred to the inner mitochondrial membrane to continue cardiolipin synthesis. Fourth, magnesium-dependent phosphatidate cytidylyltransferase catalyzes the conversion of PA into CDP-diacylglycerol. Fifth, CDP-diacylglycerol--glycerol-3-phosphate 3-phosphatidyltransferase synthesizes phosphatidylglycerophosphate (PGP). Sixth, phosphatidylglycerophosphatase and protein-tyrosine phosphatase dephosphorylates PGP to form phosphatidylglycerol (PG). Last, cardiolipin synthase catalyzes the synthesis of cardiolipin by transferring a phosphatidyl group from a second CDP-diacylglycerol to PG. It requires a divalent metal cation cofactor.

## Reactions and transport
1. NADH + Dihydroxyacetone phosphate + Hydrogen Ion => NAD + Glycerol 3-phosphate; enzyme: Glycerol-3-phosphate dehydrogenase [NAD(+)], cytoplasmic (Gpdh)
2. Palmityl-CoA + Glycerol 3-phosphate => Coenzyme A + LPA(16:0/0:0); enzyme: BcDNA.GH07066 (mino)
3. Oleoyl-CoA + LPA(16:0/0:0) => Coenzyme A + PA(16:0/18:1(9Z)); enzyme: 1-acyl-sn-glycerol-3-phosphate acyltransferase (Agpat1)
4. Transport: PA(16:0/18:1(9Z)) [Mitochondrial Outer Membrane] => PA(16:0/18:1(9Z)) [Mitochondrial Inner Membrane]
5. PA(16:0/18:1(9Z)) + Cytidine triphosphate => CDP-DG(16:0/18:1(9Z)) + Pyrophosphate; enzyme: Phosphatidate cytidylyltransferase (CdsA-RA); EC 2.7.7.41
6. CDP-DG(16:0/18:1(9Z)) + Glycerol 3-phosphate => Cytidine monophosphate + PGP(16:0/18:1(9Z)); enzyme: CDP-diacylglycerol--glycerol-3-phosphate 3-phosphatidyltransferase (PL D); EC 2.7.8.5
7. Water + PGP(16:0/18:1(9Z)) => PG(16:0/18:1(9Z)) + Phosphate; enzyme: Phosphatidylglycerophosphatase and protein-tyrosine phosphatase 1 (PTPMT1)
8. CDP-DG(18:1(9Z)/18:1(9Z)) + PG(16:0/18:1(9Z)) => Cytidine monophosphate + CL(16:0/18:1(9Z)/18:1(9Z)/18:1(9Z)); enzyme: Probable cardiolipin synthase (CMP-forming) (CLS)

## Linked pathways
Glycolysis via Dihydroxyacetone phosphate

## Proteins
Phosphatidate cytidylyltransferase (CdsA-RA, B6IDT4); BcDNA.GH07066 (mino, Q9Y137); 1-acyl-sn-glycerol-3-phosphate acyltransferase (Agpat1, Q9VYJ4); Glycerol-3-phosphate dehydrogenase [NAD(+)], cytoplasmic (Gpdh, Q9VML0); CDP-diacylglycerol--glycerol-3-phosphate 3-phosphatidyltransferase (PL D, Q9VE36); Phosphatidylglycerophosphatase and protein-tyrosine phosphatase 1 (PTPMT1, Q9VCI6); Probable cardiolipin synthase (CMP-forming) (CLS, Q9VBN4)

## Metabolites
CDP-DG(16:0/18:1(9Z)); CDP-DG(18:1(9Z)/18:1(9Z)); CL(16:0/18:1(9Z)/18:1(9Z)/18:1(9Z)); Coenzyme A; Cytidine monophosphate; Cytidine triphosphate; Dihydroxyacetone phosphate; Glycerol 3-phosphate; Hydrogen Ion; LPA(16:0/0:0); NAD; NADH; Oleoyl-CoA; PA(16:0/18:1(9Z)); PG(16:0/18:1(9Z)); PGP(16:0/18:1(9Z)); Palmityl-CoA; Phosphate; Pyrophosphate; Water